One subsystem of Phycisphaera-mikurensis (paromita98/RECONSTRUCTION-OF-GENOME-SCALE-METABOLIC-MODEL), a genome-scale metabolic model of Phycisphaera mikurensis: 25 reactions and 5 genes.

- NADP + R-3-hydroxypalmitoyl-acyl-carrierprotein- ⇌ H+ + NADPH + 3-oxohexadecanoyl-acp in the cytosol. (3R)-3-Hydroxypalmitoyl-[acyl-carrier-protein]:NADP+ oxidoreductase (EC 1.1.1.100), encoded by NC_017080_1_2700291_2699545.
- NADP + D-3-Hydroxyhexanoyl-[acp] ⇌ H+ + NADPH + 3-Oxohexanoyl-[acp] in the cytosol. (3R)-3-Hydroxyhexanoyl-[acyl-carrier-protein]:NADP+ oxidoreductase (EC 1.1.1.100), encoded by NC_017080_1_2700291_2699545.
- NADP + (R)-3-Hydroxybutanoyl-[acyl-carrier protein] ⇌ H+ + NADPH + Acetoacetyl-ACP in the cytosol. (3R)-3-Hydroxybutanoyl-[acyl-carrier protein]:NADP+ oxidoreductase (EC 1.1.1.100), encoded by NC_017080_1_2700291_2699545.
- NADP + D-3-Hydroxydodecanoyl-[acp] ⇌ H+ + NADPH + 3-oxododecanoyl-acp in the cytosol. (3R)-3-Hydroxydodecanoyl-[acyl-carrier-protein]:NADP+ oxidoreductase (EC 1.1.1.100), encoded by NC_017080_1_2700291_2699545.
- NADP + (R)-3-Hydroxyoctanoyl-[acyl-carrier protein] ⇌ H+ + NADPH + 3-oxooctanoyl-acp in the cytosol. (3R)-3-Hydroxyoctanoyl-[acyl-carrier-protein]:NADP+ oxidoreductase (EC 1.1.1.100), encoded by NC_017080_1_2700291_2699545.
- NADP + HMA ⇌ H+ + NADPH + 3-oxotetradecanoyl-acp in the cytosol. (3R)-3-Hydroxytetradecanoyl-[acyl-carrier-protein]:NADP+ oxidoreductase (EC 1.1.1.100), encoded by NC_017080_1_2700291_2699545.
- H+ + Octanoyl-ACP + Malonyl-acyl-carrierprotein- → CO2 + 3-oxodecanoyl-acp + ACP in the cytosol. Octanoyl-[acyl-carrier protein]:malonyl-[acyl-carrier-protein] C-acyltransferase (decarboxylating) (EC 2.3.1.179, 2.3.1.41), encoded by NC_017080_1_2032234_2031251 or NC_017080_1_2698857_2697613 or NC_017080_1_347468_346191.
- H+ + NADPH + 3-oxodecanoyl-acp → NADP + (R)-3-Hydroxydecanoyl-[acyl-carrier protein] in the cytosol. (3R)-3-Hydroxydecanoyl-[acyl-carrier-protein]:NADP+ oxidoreductase (EC 1.1.1.100), encoded by NC_017080_1_2700291_2699545.
- H+ + Myristoyl-ACP + Malonyl-acyl-carrierprotein- → CO2 + 3-oxohexadecanoyl-acp + ACP in the cytosol. Tetradecanoyl-[acyl-carrier protein]:malonyl-[acyl-carrier-protein] C-acyltransferase (decarboxylating) (EC 2.3.1.179, 2.3.1.41), encoded by NC_017080_1_2032234_2031251 or NC_017080_1_2698857_2697613 or NC_017080_1_347468_346191.
- H+ + Dodecanoyl-ACP + Malonyl-acyl-carrierprotein- → CO2 + 3-oxotetradecanoyl-acp + ACP in the cytosol. dodecanoyl-[acyl-carrier-protein]:malonyl-[acyl-carrier-protein] C-acyltransferase (decarboxylating) (EC 2.3.1.179, 2.3.1.41), encoded by NC_017080_1_2032234_2031251 or NC_017080_1_2698857_2697613 or NC_017080_1_347468_346191.
- H+ + Butyryl-ACP + Malonyl-acyl-carrierprotein- → CO2 + 3-Oxohexanoyl-[acp] + ACP in the cytosol. butyryl-[acyl-carrier protein]:malonyl-[acyl-carrier-protein] C-acyltransferase (decarboxylating) (EC 2.3.1.179, 2.3.1.41), encoded by NC_017080_1_2032234_2031251 or NC_017080_1_2698857_2697613 or NC_017080_1_347468_346191.
- H+ + Malonyl-acyl-carrierprotein- + Acetyl-ACP → CO2 + Acetoacetyl-ACP + ACP in the cytosol. Acyl-[acyl-carrier-protein]:malonyl-[acyl-carrier-protein] C-acyltransferase (decarboxylating) (EC 2.3.1.179, 2.3.1.41), encoded by NC_017080_1_2032234_2031251 or NC_017080_1_2698857_2697613 or NC_017080_1_347468_346191.
- H+ + Decanoyl-ACP + Malonyl-acyl-carrierprotein- → CO2 + 3-oxododecanoyl-acp + ACP in the cytosol. Decanoyl-[acyl-carrier protein]:malonyl-[acyl-carrier-protein] C-acyltransferase (decarboxylating) (EC 2.3.1.179, 2.3.1.41), encoded by NC_017080_1_2032234_2031251 or NC_017080_1_2698857_2697613 or NC_017080_1_347468_346191.
- H+ + Hexanoyl-ACP + Malonyl-acyl-carrierprotein- → CO2 + 3-oxooctanoyl-acp + ACP in the cytosol. hexanoyl-[acyl-carrier protein]:malonyl-[acyl-carrier-protein] C-acyltransferase (decarboxylating) (EC 2.3.1.179, 2.3.1.41), encoded by NC_017080_1_2032234_2031251 or NC_017080_1_2698857_2697613 or NC_017080_1_347468_346191.
- H2O + Dodecanoyl-ACP → H+ + ACP + ddca in the cytosol. Dodecanoyl-[acyl-carrier-protein] hydrolase (EC 3.1.2.21), encoded by NC_017081_1_39922_42234.
- H+ + NADPH + 3-oxo-cis-dodec-5-enoyl-[acyl-carrier protein] ⇌ NADP + (R)-3-hydroxy-cis-dodec-5-enoyl-[acyl-carrier protein] in the cytosol. 3-oxoacyl-[acyl-carrier-protein] reductase (n-C12:1) (EC 1.1.1.100), encoded by NC_017080_1_2700291_2699545.
- H+ + NADPH + 3-oxo-cis-myristol-7-eoyl-[acyl-carrier protein] ⇌ NADP + (R)-3-hydroxy-cis-myristol-7-eoyl-[acyl-carrier protein] in the cytosol. 3-oxoacyl-[acyl-carrier-protein] reductase (n-C14:1) (EC 1.1.1.100), encoded by NC_017080_1_2700291_2699545.
- H+ + NADPH + 3-oxo-cis-palm-9-eoyl-[acyl-carrier protein] ⇌ NADP + (R)-3-hydroxy-cis-palm-9-eoyl-[acyl-carrier protein] in the cytosol. 3-oxoacyl-[acyl-carrier-protein] reductase (n-C16:1) (EC 1.1.1.100), encoded by NC_017080_1_2700291_2699545.
- H+ + NADPH + 3-Oxooctadecanoyl-[acyl-carrier protein] ⇌ NADP + R-3-Hydroxyoctadecanoyl-acyl-carrierprotein- in the cytosol. 3-oxoacyl-[acyl-carrier-protein] reductase (n-C18:0) (EC 1.1.1.100), encoded by NC_017080_1_2700291_2699545.
- H+ + NADPH + 3-oxo-cis-vacc-11-enoyl-[acyl-carrier protein] ⇌ NADP + (R)-3-hydroxy-cis-vacc-11-enoyl-[acyl-carrier protein] in the cytosol. 3-oxoacyl-[acyl-carrier-protein] reductase (n-C18:1) (EC 1.1.1.100), encoded by NC_017080_1_2700291_2699545.
- H2O + Decanoyl-ACP → H+ + ACP + Decanoate in the cytosol. fatty-acyl-ACP hydrolase (EC 3.1.2.14), no gene assigned.
- H2O + Myristoyl-ACP → H+ + ACP + Myristic acid in the cytosol. fatty-acyl-ACP hydrolase (EC 3.1.2.14), no gene assigned.
- H2O + Octanoyl-ACP → H+ + ACP + octanoate in the cytosol. fatty-acyl-ACP hydrolase (EC 3.1.2.14), no gene assigned.
- H2O + Octadecanoyl-ACP → H+ + ACP + ocdca in the cytosol. fatty-acyl-ACP hydrolase (EC 3.1.2.14), no gene assigned.
- H2O + Stearoyl-[acyl-carrier protein] → H+ + ACP + ocdca in the cytosol. RXN-9548 (EC 3.1.2.14), no gene assigned.

Genes: NC_017080_1_2700291_2699545, NC_017080_1_2032234_2031251, NC_017080_1_2698857_2697613, NC_017080_1_347468_346191, NC_017081_1_39922_42234

Subsystem: petroselinate biosynthesis